bin30.fa_assembly.RAST.mdl (vicru93/Community-scale-metabolic-modelling-in-AD): Transport, Inner Membrane
Organism: an organism or community that the file does not name
24 reactions and 33 genes.
The model file names no subsystems; reactions are grouped by the subsystem or pathway that their identifiers have in BiGG, VMH, KEGG or MetaCyc, so a group may be only a fragment of its pathway.

- H2O [cytosol] + ATP [cytosol] + L-Leucine [extracellular space] => ADP [cytosol] + Phosphate [cytosol] + H+ [cytosol] + L-Leucine [cytosol]. nonpolar-amino-acid-transporting ATPase (EC 3.6.3.22), encoded by bin30.fa_assembly.RAST.CDS.190_mRNA and bin30.fa_assembly.RAST.CDS.188 and bin30.fa_assembly.RAST.CDS.190 and bin30.fa_assembly.RAST.CDS.188_mRNA and bin30.fa_assembly.RAST.CDS.250_mRNA and bin30.fa_assembly.RAST.CDS.189 and bin30.fa_assembly.RAST.CDS.250 and bin30.fa_assembly.RAST.CDS.189_mRNA.
- H2O [cytosol] + ATP [cytosol] + Cys-Gly [extracellular space] => ADP [cytosol] + Phosphate [cytosol] + H+ [cytosol] + Cys-Gly [cytosol]. oligopeptide-transporting ATPase (EC 3.6.3.23), encoded by bin30.fa_assembly.RAST.CDS.945 and bin30.fa_assembly.RAST.CDS.1343.
- Phosphoenolpyruvate [cytosol] + Maltose [extracellular space] <=> Pyruvate [cytosol] + maltose-6-phosphate [cytosol]. maltose transport via PEP:Pyr PTS, encoded by bin30.fa_assembly.RAST.CDS.1288.
- Phosphoenolpyruvate [cytosol] + Sucrose [extracellular space] <=> Pyruvate [cytosol] + 6-Phosphosucrose [cytosol]. sucrose transport via PEP:Pyr PTS, encoded by bin30.fa_assembly.RAST.CDS.653 and bin30.fa_assembly.RAST.CDS.652.
- H2O [cytosol] + ATP [cytosol] + ethanesulfonate [extracellular space] => ADP [cytosol] + Phosphate [cytosol] + H+ [cytosol] + ethanesulfonate [cytosol]. ethanesulfonate transport via ABC system, encoded by bin30.fa_assembly.RAST.CDS.1433 and bin30.fa_assembly.RAST.CDS.1433_mRNA.
- Acetate [extracellular space] + H+ [extracellular space] <=> Acetate [cytosol] + H+ [cytosol]. acetate reversible transport via proton symport (EC 2.A.1.13.-), encoded by bin30.fa_assembly.RAST.CDS.1374_mRNA and bin30.fa_assembly.RAST.CDS.1374.
- H2O [cytosol] + ATP [cytosol] + D-Methionine [extracellular space] => ADP [cytosol] + Phosphate [cytosol] + H+ [cytosol] + D-Methionine [cytosol]. D-methionine transport via ABC system (EC 7.4.2.j), encoded by bin30.fa_assembly.RAST.CDS.316_mRNA and bin30.fa_assembly.RAST.CDS.316.
- H2O [cytosol] + ATP [cytosol] + L-Arabinose [extracellular space] => ADP [cytosol] + Phosphate [cytosol] + H+ [cytosol] + L-Arabinose [cytosol]. L-arabinose transport via ABC system, encoded by bin30.fa_assembly.RAST.CDS.725 and bin30.fa_assembly.RAST.CDS.725_mRNA.
- H2O [cytosol] + ATP [cytosol] + Amylotriose [extracellular space] => ADP [cytosol] + Phosphate [cytosol] + H+ [cytosol] + Amylotriose [cytosol]. ATP phosphohydrolase (disaccharide-importing) (EC 3.6.3.18), encoded by bin30.fa_assembly.RAST.CDS.710 and bin30.fa_assembly.RAST.CDS.710_mRNA.
- H+ [extracellular space] + D-Alanine [extracellular space] <=> H+ [cytosol] + D-Alanine [cytosol]. D-alanine transport via proton symport (EC 2.A.3.1.-), encoded by bin30.fa_assembly.RAST.CDS.1073 and bin30.fa_assembly.RAST.CDS.1073_mRNA.
- H2O [cytosol] + ATP [cytosol] + Maltose [extracellular space] => ADP [cytosol] + Phosphate [cytosol] + H+ [cytosol] + Maltose [cytosol]. Maltose-ABC transport (EC 3.6.3.18, 3.6.3.19), encoded by (bin30.fa_assembly.RAST.CDS.710 and bin30.fa_assembly.RAST.CDS.710_mRNA) or (bin30.fa_assembly.RAST.CDS.878 and bin30.fa_assembly.RAST.CDS.878_mRNA) or (bin30.fa_assembly.RAST.CDS.725 and bin30.fa_assembly.RAST.CDS.725_mRNA).
- H2O [cytosol] + ATP [cytosol] + Isethionate [extracellular space] => ADP [cytosol] + Phosphate [cytosol] + H+ [cytosol] + Isethionate [cytosol]. Isethionate transport via ABC system, encoded by bin30.fa_assembly.RAST.CDS.1433 and bin30.fa_assembly.RAST.CDS.1433_mRNA.
- H2O [cytosol] + ATP [cytosol] + butanesulfonate [extracellular space] => ADP [cytosol] + Phosphate [cytosol] + H+ [cytosol] + butanesulfonate [cytosol]. butanesulfonate transport via ABC system, encoded by bin30.fa_assembly.RAST.CDS.1433 and bin30.fa_assembly.RAST.CDS.1433_mRNA.
- L-Alanine [extracellular space] + Na+ [extracellular space] <=> L-Alanine [cytosol] + Na+ [cytosol]. Alanine-Sodium symporter, encoded by bin30.fa_assembly.RAST.CDS.1073 and bin30.fa_assembly.RAST.CDS.1073_mRNA.
- H2O [cytosol] + ATP [cytosol] + Sulfoacetate [extracellular space] => ADP [cytosol] + Phosphate [cytosol] + H+ [cytosol] + Sulfoacetate [cytosol]. sulfoacetate transport via ABC system, encoded by bin30.fa_assembly.RAST.CDS.1433 and bin30.fa_assembly.RAST.CDS.1433_mRNA.
- H2O [cytosol] + ATP [cytosol] + L-Isoleucine [extracellular space] => ADP [cytosol] + Phosphate [cytosol] + H+ [cytosol] + L-Isoleucine [cytosol]. nonpolar-amino-acid-transporting ATPase (EC 3.6.3.22), encoded by bin30.fa_assembly.RAST.CDS.190_mRNA and bin30.fa_assembly.RAST.CDS.188 and bin30.fa_assembly.RAST.CDS.190 and bin30.fa_assembly.RAST.CDS.188_mRNA and bin30.fa_assembly.RAST.CDS.250_mRNA and bin30.fa_assembly.RAST.CDS.189 and bin30.fa_assembly.RAST.CDS.250 and bin30.fa_assembly.RAST.CDS.189_mRNA.
- H2O [cytosol] + ATP [cytosol] + methanesulfonate [extracellular space] => ADP [cytosol] + Phosphate [cytosol] + H+ [cytosol] + methanesulfonate [cytosol]. methanesulfonate transport via ABC system, encoded by bin30.fa_assembly.RAST.CDS.1433 and bin30.fa_assembly.RAST.CDS.1433_mRNA.
- H+ [extracellular space] + Uracil [extracellular space] <=> H+ [cytosol] + Uracil [cytosol]. Uracil permease (EC 2.A.40.-.-), encoded by (bin30.fa_assembly.RAST.CDS.290 and bin30.fa_assembly.RAST.CDS.290_mRNA) or (bin30.fa_assembly.RAST.CDS.1222_mRNA and bin30.fa_assembly.RAST.CDS.1449 and bin30.fa_assembly.RAST.CDS.1222) or bin30.fa_assembly.RAST.CDS.1449.
- H2O [cytosol] + ATP [cytosol] + D-Glucose [extracellular space] => ADP [cytosol] + Phosphate [cytosol] + D-Glucose [cytosol] + H+ [cytosol]. D-Glucose-ABC transport (EC 7.5.2.-), encoded by bin30.fa_assembly.RAST.CDS.725 and bin30.fa_assembly.RAST.CDS.725_mRNA.
- H2O [cytosol] + ATP [cytosol] + Ala-Ala [extracellular space] => ADP [cytosol] + Phosphate [cytosol] + H+ [cytosol] + Ala-Ala [cytosol]. D-alanyl-D-alanine (DalaDala) transport via ABC system (periplasm) (EC 3.6.3.23), encoded by bin30.fa_assembly.RAST.CDS.945 and bin30.fa_assembly.RAST.CDS.1343.
- Phosphoenolpyruvate [cytosol] + N-Acetylmuramate [extracellular space] => Pyruvate [cytosol] + MurNAc 6-phosphate [cytosol]. N-acetylmuramate transport via PEP:Pyr PTS (periplasm), encoded by bin30.fa_assembly.RAST.CDS.1202.
- H2O [cytosol] + ATP [cytosol] + Maltohexaose [extracellular space] => ADP [cytosol] + Phosphate [cytosol] + H+ [cytosol] + Maltohexaose [cytosol]. maltohexaose transport via ABC system (periplasm), encoded by bin30.fa_assembly.RAST.CDS.710 and bin30.fa_assembly.RAST.CDS.710_mRNA.
- Formate [extracellular space] + H+ [extracellular space] <=> Formate [cytosol] + H+ [cytosol]. formate transport in via proton symport, no gene assigned.
- CO2 [extracellular space] <=> CO2 [cytosol]. CO2 transporter via diffusion, no gene assigned.

Genes: bin30.fa_assembly.RAST.CDS.190_mRNA, bin30.fa_assembly.RAST.CDS.188, bin30.fa_assembly.RAST.CDS.190, bin30.fa_assembly.RAST.CDS.188_mRNA, bin30.fa_assembly.RAST.CDS.250_mRNA, bin30.fa_assembly.RAST.CDS.189, bin30.fa_assembly.RAST.CDS.250, bin30.fa_assembly.RAST.CDS.189_mRNA, bin30.fa_assembly.RAST.CDS.945, bin30.fa_assembly.RAST.CDS.1343, bin30.fa_assembly.RAST.CDS.1288, bin30.fa_assembly.RAST.CDS.653, bin30.fa_assembly.RAST.CDS.652, bin30.fa_assembly.RAST.CDS.1433, bin30.fa_assembly.RAST.CDS.1433_mRNA, bin30.fa_assembly.RAST.CDS.1374_mRNA, bin30.fa_assembly.RAST.CDS.1374, bin30.fa_assembly.RAST.CDS.316_mRNA, bin30.fa_assembly.RAST.CDS.316, bin30.fa_assembly.RAST.CDS.725, bin30.fa_assembly.RAST.CDS.725_mRNA, bin30.fa_assembly.RAST.CDS.710, bin30.fa_assembly.RAST.CDS.710_mRNA, bin30.fa_assembly.RAST.CDS.1073, bin30.fa_assembly.RAST.CDS.1073_mRNA, bin30.fa_assembly.RAST.CDS.878, bin30.fa_assembly.RAST.CDS.878_mRNA, bin30.fa_assembly.RAST.CDS.290, bin30.fa_assembly.RAST.CDS.290_mRNA, bin30.fa_assembly.RAST.CDS.1222_mRNA, bin30.fa_assembly.RAST.CDS.1449, bin30.fa_assembly.RAST.CDS.1222, bin30.fa_assembly.RAST.CDS.1202